De Novo Triacylglycerol Biosynthesis TG(10:0/i-18:0/12:0) (SMP0158939, PW160608)

Organism: Bos taurus
Category: Metabolite Pathway / Metabolic
Propagated by homology from SMP0032236

Description
A triglyceride (TG, triacylglycerol, TAG, or triacylglyceride) is an ester derived from glycerol and three fatty acids. Triglycerides are the main constituents of body fat in humans and other animals, as well as vegetable fat. They are also present in the blood to enable the bidirectional transference of adipose fat and blood glucose from the liver, and are a major component of human skin oils. (Wikipedia) De novo biosynthesis of triglycerides is also known as the phosphatidic acid pathway, and it is mainly associated with the liver and adipose tissue. All membrane-localized enzymes are coloured dark green in the image. First, dihydroxyacetone phosphate (or glycerone phosphate) from glycolysis is used by the cytosolic enzyme glycerol-3-phosphate dehydrogenase [NAD(+)] to synthesize sn-glycerol 3-phosphate. Second, the mitochondrial outer membrane enzyme glycerol-3-phosphate acyltransferase esterifies an acyl-group to the sn-1 position of sn-glycerol 3-phosphate to form 1-acyl-sn-glycerol 3-phosphate (lysophosphatidic acid or LPA). The next three steps are localized to the endoplasmic reticulum membrane. The enzyme 1-acyl-sn-glycerol-3-phosphate acyltransferase converts LPA into phosphatidic acid (1,2-diacyl-sn-glycerol 3-phosphate) by esterifying an acyl-group to the sn-2 position of the glycerol backbone. Next, magnesium-dependent phosphatidate phosphatase catalyzes the conversion of phosphatidic acid into diacylglycerol. Last, the enzyme diacylglycerol O-acyltransferase synthesizes triacylglycerol from diacylglycerol and a fatty acyl-CoA.

Proteins
Glycerol-3-phosphate dehydrogenase [NAD(+)], cytoplasmic (GPD1, Q5EA88)

Metabolites
Coenzyme A; Decanoyl-CoA; DG(10:0/i-18:0/0:0); Dihydroxyacetone phosphate; Glycerol 3-phosphate; Hydrogen Ion; Isooctadecanoyl-CoA; Lauroyl-CoA; LysoPA(10:0/0:0); NAD; NADH; PA(10:0/i-18:0); Phosphate; TG(10:0/i-18:0/12:0); Water

Reactions among these elements
1. Dihydroxyacetone phosphate + NADH => Glycerol 3-phosphate + NAD; catalyst: Glycerol-3-phosphate dehydrogenase [NAD(+)], cytoplasmic (GPD1)
2. Decanoyl-CoA + Glycerol 3-phosphate => Coenzyme A + LysoPA(10:0/0:0); catalyst: Glycerol-3-phosphate acyltransferase (GNPAT), glycerol-3-phosphate acyltransferase
3. LysoPA(10:0/0:0) + Isooctadecanoyl-CoA => Coenzyme A + PA(10:0/i-18:0); catalyst: 1-Acyl-sn-glycerol-3-phosphate acyltransferase (AGPAT1)
4. PA(10:0/i-18:0) + Water => DG(10:0/i-18:0/0:0) + Phosphate; catalyst: Phosphatidate phosphatase
5. DG(10:0/i-18:0/0:0) + Lauroyl-CoA => TG(10:0/i-18:0/12:0) + Coenzyme A; catalyst: Diacylglycerol O-acyltransferase

References
PMID 16305752, PMID 16276094, PMID 11860120, PMID 19393038, PMID 11827942, PMID 12077321